Pentose phosphate pathway in Legionella pneumophila 2300/99 Alcoy
Subsystem of 423212.4 (emmamglass/PATHGENN), a genome-scale metabolic model of Legionella pneumophila 2300/99 Alcoy. It holds 17 reactions and 19 genes.
The model file names no subsystems; reactions are grouped by the subsystem or pathway that their identifiers have in BiGG, VMH, KEGG or MetaCyc, so a group may be only a fragment of its pathway.
Gene identifiers with a prefix, such as lpc:LPC_2923, appear to be sequence matches in KEGG and can belong to other species.

1. 2-Dehydro-3-Deoxy-D-Gluconate-6-Phosphate D-Glyceraldehyde-3-Phosphate-Lyase (rxn03884_c), EC 4.1.2.-, 4.1.2.14
   2-Keto-3-deoxy-6-phosphogluconate <=> Glyceraldehyde3-phosphate + Pyruvate  (cytosol)
   Genes: lpc:LPC_2923 or lph:LPV_1076

2. 2-Deoxy-D-Ribose-5-Phosphate Acetaldehyde-Lyase (D-Glyceraldehyde-3-Phosphate-Forming) (rxn00784_c), EC 4.1.2.4
   deoxyribose-5-phosphate <=> Acetaldehyde + Glyceraldehyde3-phosphate  (cytosol)
   Genes: tid:Thein_0176 or lpc:LPC_0849

3. Transketolase (rxn34273_c), EC 2.2.1.1
   D-Xylulose5-phosphate + alpha-D-Ribose 5-phosphate <=> Sedoheptulose7-phosphate + Glyceraldehyde3-phosphate  (cytosol)
   Genes: lpc:LPC_0160

4. D-Fructose 6-phosphate:D-glyceraldehyde-3-phosphate glycolaldehyde transferase (rxn27536_c), EC 2.2.1.1
   D-Xylulose5-phosphate + D-Erythrose4-phosphate <=> Glyceraldehyde3-phosphate + 6-O-phosphonato-beta-D-fructofuranose  (cytosol)
   Genes: lpc:LPC_0160

5. 5-phosphoribose pyrophosphorylase (rxn38273_c), EC 2.7.6.1
   ATP + ribose-5-phosphate <=> AMP + H+ + PRPP  (cytosol)
   Genes: lph:LPV_0652 or lpc:LPC_2256

6. Phosphoglucomutase (rxn34262_c), EC 5.4.2.2, 5.4.2.7
   Ribose 1-phosphate <=> alpha-D-Ribose 5-phosphate  (cytosol)
   Genes: salx:SALLE_v1c03860 or lpa:lpa_01002

7. beta-D-Glucose:NADP+ 1-oxoreductase (rxn01109_c), EC 1.1.1.119, 1.1.1.47
   NADP + beta-D-Glucose <=> Gluconolactone + NADPH + H+  (cytosol)
   Genes: pmib:BB2000_1576 or bam:Bamb_6448

8. beta-D-Glucose:NAD+ 1-oxoreductase (rxn01108_c), EC 1.1.1.118, 1.1.1.47
   NAD + beta-D-Glucose <=> NADH + H+ + Gluconolactone  (cytosol)
   Genes: pmib:BB2000_1576 or bam:Bamb_6448

9. D-glucose:ubiquinone oxidoreductase (rxn15633_c), EC 1.1.5.2
   Q + ALPHA-D-GLUCOSE <=> Gluconolactone + QH2  (cytosol)
   Genes: aalg:AREALGSMS7_01598

10. 5-phosphoribose isomerase (rxn38284_c), EC 5.3.1.6
   ribose-5-phosphate <=> D-Ribulose5-phosphate  (cytosol)
   Genes: lph:LPV_0109

11. Phosphogluconate Dehydrogenase (Decarboxylating) (rxn38009_c), EC 1.1.1.351, 1.1.1.44
   6-Phospho-D-gluconate + NADP <=> D-Ribulose5-phosphate + NADPH + CO2  (cytosol)
   Genes: snu:SPNA45_01674

12. Erythrose-4-Phosphate Epimerase (rxn28146_c), EC 5.1.3.1
   D-Ribulose5-phosphate <=> D-Xylulose5-phosphate  (cytosol)
   Genes: lpu:LPE509_02549

13. 6-phosphoglucose dehydrogenase (rxn38115_c), EC 1.1.1.49
   NADP + beta-D-Glucose 6-phosphate <=> NADPH + H+ + 6-phospho-D-glucono-1-5-lactone  (cytosol)
   Genes: lpc:LPC_2927

14. 6-Phosphogluconolactonase (rxn19018_c), EC 3.1.1.31
   6-phospho-D-glucono-1-5-lactone + H2O <=> H+ + 6-Phospho-D-gluconate  (cytosol)
   Genes: lpc:LPC_2926

15. 6-Phospho-D-gluconate hydro-lyase(2-dehydro-3-deoxy-6-phospho-D-gluconate-forming) (rxn15296_c), EC 4.2.1.12
   6-Phospho-D-gluconate => 2-Dehydro-3-deoxy-D-galactonate 6-phosphate + H2O  (cytosol)
   Genes: lpc:LPC_2925

16. Gluconokinase (rxn34226_c), EC 2.7.1.12
   GLCN + ATP <=> ADP + H+ + 6-Phospho-D-gluconate  (cytosol)
   Genes: roo:G5S37_15135

17. 2-Deoxy-D-ribose 1-phosphate 1,5-phosphomutase (rxn01986_c), EC 5.4.2.7
   deoxyribose-1-phosphate <=> deoxyribose-5-phosphate  (cytosol)
   Genes: lpa:lpa_01002